# Homologous recombination - Sphingobium sp. WTD-1
KEGG pathway spwt03440
Organism: Sphingobium sp. WTD-1 (Prokaryotes > Bacteria > Alphaproteobacteria > Sphingobium)
Derived from the reference map by orthology, which does not show that the pathway is active here.
Only part of this genome's gene assignments is listed here.
Class: Genetic Information Processing > Replication and repair

Homologous recombination (HR) is essential for the accurate repair of DNA double-strand breaks (DSBs), potentially lethal lesions. HR takes place in the late S-G2 phase of the cell cycle and involves the generation of a single-stranded region of DNA, followed by strand invasion, formation of a Holliday junction, DNA synthesis using the intact strand as a template, branch migration and resolution. It is investigated that RecA/Rad51 family proteins play a central role. The breast cancer susceptibility protein Brca2 and the RecQ helicase BLM (Bloom syndrome mutated) are tumor suppressors that maintain genome integrity, at least in part, through HR.

Genes:
  pnp (N6H05_21750): polyribonucleotide nucleotidyltransferase [K00962; EC 2.7.7.8]
  ruvC (N6H05_25095): crossover junction endodeoxyribonuclease RuvC [K01159; EC 3.1.21.10]
  dnaG (N6H05_20555): DNA primase [K02316; EC 2.7.7.101]
  polA (N6H05_10955): DNA polymerase I [K02335; EC 2.7.7.7]
  dnaE (N6H05_12835): DNA polymerase III subunit alpha [K02337; EC 2.7.7.7]
  dnaN (N6H05_00915): DNA polymerase III subunit beta [K02338; EC 2.7.7.7]
  dnaQ (N6H05_04300): DNA polymerase III subunit epsilon [K02342; EC 2.7.7.7]
  N6H05_25300: single-stranded DNA-binding protein [K03111]
  ruvA (N6H05_04050): Holliday junction branch migration protein RuvA [K03550]
  ruvB (N6H05_04060): holliday junction DNA helicase RuvB [K03551; EC 5.6.2.4]
  recA (N6H05_06095): recombination protein RecA [K03553]
  recO (N6H05_14200): DNA repair protein RecO (recombination protein O) [K03584]
  recF (N6H05_00995): DNA replication and repair protein RecF [K03629]
  recN (N6H05_21735): DNA repair protein RecN (Recombination protein N) [K03631]
  recQ (N6H05_01915): ATP-dependent DNA helicase RecQ [K03654; EC 5.6.2.4]
  recG (N6H05_13550): ATP-dependent DNA helicase RecG [K03655; EC 5.6.2.4]
  N6H05_13075: UvrD-helicase domain-containing protein [K03657; EC 5.6.2.4]
  recJ (N6H05_01055): single-stranded-DNA-specific exonuclease [K07462; EC 3.1.-.-]
  addA (N6H05_15930): ATP-dependent helicase/nuclease subunit A [K16898; EC 5.6.2.4, 3.1.-.-]
  addB (N6H05_15935): ATP-dependent helicase/nuclease subunit B [K16899; EC 5.6.2.4, 3.1.-.-]
